A KEGG organism pathway
Organism: Plantibacter sp. PA-3-X8 (Prokaryotes > Bacteria > Actinomycetota > Plantibacter)
The steps and any description are KEGG's general ones. This genome's genes are matched to them by orthology.
Only part of this genome's gene assignments is listed here.

## Reaction sequence 1
1) Pyruvate => (S)-2-Acetolactate. (S)-2-Acetolactate + CO2 <=> 2 Pyruvate (R00226, EC 2.2.1.6). Catalysed by acetolactate synthase I/II/III large subunit: EAO79_11570, EAO79_17235; acetolactate synthase I/III small subunit: ilvN (EAO79_11575).
2) (S)-2-Acetolactate <=> 3-Hydroxy-3-methyl-2-oxobutanoic acid (R05071, EC 1.1.1.86). Catalysed by ketol-acid reductoisomerase: ilvC (EAO79_11580).
3) 3-Hydroxy-3-methyl-2-oxobutanoic acid => (R)-2,3-Dihydroxy-3-methylbutanoate. (R)-2,3-Dihydroxy-3-methylbutanoate + NADP+ <=> 3-Hydroxy-3-methyl-2-oxobutanoic acid + NADPH + H+ (R04440, EC 1.1.1.86). Catalysed by ketol-acid reductoisomerase: ilvC.
Alternative to steps 2-3: (S)-2-Acetolactate => (R)-2,3-Dihydroxy-3-methylbutanoate. (R)-2,3-Dihydroxy-3-methylbutanoate + NADP+ <=> (S)-2-Acetolactate + NADPH + H+ (R04439, EC 1.1.1.86). Catalysed by ketol-acid reductoisomerase: ilvC.
4) (R)-2,3-Dihydroxy-3-methylbutanoate => 3-Methyl-2-oxobutanoic acid. (R)-2,3-Dihydroxy-3-methylbutanoate <=> 3-Methyl-2-oxobutanoic acid + H2O (R04441, EC 4.2.1.9). Catalysed by dihydroxy-acid dehydratase: ilvD (EAO79_11565).
5) 3-Methyl-2-oxobutanoic acid <=> L-Valine. L-Valine + 2-Oxoglutarate <=> 3-Methyl-2-oxobutanoic acid + L-Glutamate (R01214, EC 2.6.1.42). Catalysed by branched-chain amino acid aminotransferase: EAO79_11665.
6) New starting compound: 2-Oxobutanoate => (S)-2-Aceto-2-hydroxybutanoate. Pyruvate + 2-Oxobutanoate <=> (S)-2-Aceto-2-hydroxybutanoate + CO2 (R08648, EC 2.2.1.6). Catalysed by acetolactate synthase I/II/III large subunit: EAO79_11570, EAO79_17235; acetolactate synthase I/III small subunit: ilvN.
7) (S)-2-Aceto-2-hydroxybutanoate <=> (R)-3-Hydroxy-3-methyl-2-oxopentanoate (R05069, EC 1.1.1.86). Catalysed by ketol-acid reductoisomerase: ilvC.
8) (R)-3-Hydroxy-3-methyl-2-oxopentanoate => (R)-2,3-Dihydroxy-3-methylpentanoate. (R)-2,3-Dihydroxy-3-methylpentanoate + NADP+ <=> (R)-3-Hydroxy-3-methyl-2-oxopentanoate + NADPH + H+ (R05068, EC 1.1.1.86). Catalysed by ketol-acid reductoisomerase: ilvC.
9) (R)-2,3-Dihydroxy-3-methylpentanoate => (S)-3-Methyl-2-oxopentanoic acid. (R)-2,3-Dihydroxy-3-methylpentanoate <=> (S)-3-Methyl-2-oxopentanoic acid + H2O (R05070, EC 4.2.1.9). Catalysed by dihydroxy-acid dehydratase: ilvD.
10) (S)-3-Methyl-2-oxopentanoic acid <=> L-Isoleucine. L-Isoleucine + 2-Oxoglutarate <=> (S)-3-Methyl-2-oxopentanoic acid + L-Glutamate (R02199, EC 2.6.1.42). Catalysed by branched-chain amino acid aminotransferase: EAO79_11665.

## Reaction sequence 2
1) L-Aspartate => 4-Phospho-L-aspartate. ATP + L-Aspartate <=> ADP + 4-Phospho-L-aspartate (R00480, EC 2.7.2.4). Catalysed by aspartate kinase: EAO79_18340.
2) 4-Phospho-L-aspartate => L-Aspartate 4-semialdehyde. L-Aspartate 4-semialdehyde + Orthophosphate + NADP+ <=> 4-Phospho-L-aspartate + NADPH + H+ (R02291, EC 1.2.1.11). Catalysed by aspartate-semialdehyde dehydrogenase: EAO79_18335.
3) L-Aspartate 4-semialdehyde => (2S,4S)-4-Hydroxy-2,3,4,5-tetrahydrodipicolinate. L-Aspartate 4-semialdehyde + Pyruvate <=> (2S,4S)-4-Hydroxy-2,3,4,5-tetrahydrodipicolinate + H2O (R10147, EC 4.3.3.7). Catalysed by 4-hydroxy-tetrahydrodipicolinate synthase: EAO79_15500.
4) (2S,4S)-4-Hydroxy-2,3,4,5-tetrahydrodipicolinate => 2,3,4,5-Tetrahydrodipicolinate. 2,3,4,5-Tetrahydrodipicolinate + NAD+ + H2O <=> (2S,4S)-4-Hydroxy-2,3,4,5-tetrahydrodipicolinate + NADH + H+ (R04198, EC 1.17.1.8). Catalysed by 4-hydroxy-tetrahydrodipicolinate reductase: EAO79_15530. Alternatively: 2,3,4,5-Tetrahydrodipicolinate + NADP+ + H2O <=> (2S,4S)-4-Hydroxy-2,3,4,5-tetrahydrodipicolinate + NADPH + H+ (R04199, EC 1.17.1.8). Catalysed by 4-hydroxy-tetrahydrodipicolinate reductase: EAO79_15530.
5) 2,3,4,5-Tetrahydrodipicolinate => N-Succinyl-2-L-amino-6-oxoheptanedioate. Succinyl-CoA + 2,3,4,5-Tetrahydrodipicolinate + H2O <=> CoA + N-Succinyl-2-L-amino-6-oxoheptanedioate (R04365, EC 2.3.1.117). Catalysed by 2,3,4,5-tetrahydropyridine-2,6-dicarboxylate N-succinyltransferase: dapD (EAO79_11135).
6) N-Succinyl-2-L-amino-6-oxoheptanedioate => N-Succinyl-LL-2,6-diaminoheptanedioate. N-Succinyl-LL-2,6-diaminoheptanedioate + 2-Oxoglutarate <=> N-Succinyl-2-L-amino-6-oxoheptanedioate + L-Glutamate (R04475, EC 2.6.1.17). Catalysed by acetylornithine/N-succinyldiaminopimelate aminotransferase: EAO79_15255; N-succinyldiaminopimelate aminotransferase: EAO79_11295.
7) N-Succinyl-LL-2,6-diaminoheptanedioate => LL-2,6-Diaminoheptanedioate. N-Succinyl-LL-2,6-diaminoheptanedioate + H2O <=> Succinate + LL-2,6-Diaminoheptanedioate (R02734, EC 3.5.1.18). Catalysed by succinyl-diaminopimelate desuccinylase: EAO79_11140.
8) LL-2,6-Diaminoheptanedioate <=> meso-2,6-Diaminoheptanedioate (R02735, EC 5.1.1.7). Catalysed by diaminopimelate epimerase: EAO79_15425.
9) meso-2,6-Diaminoheptanedioate => L-Lysine. meso-2,6-Diaminoheptanedioate <=> L-Lysine + CO2 (R00451, EC 4.1.1.20). Catalysed by diaminopimelate decarboxylase: lysA (EAO79_16205).

## Reaction sequence 3 (genes listed for only part of it)
1) L-Aspartate => 4-Phospho-L-aspartate. Reaction R00480 (EAO79_18340), as in step 1 of reaction sequence 2.
2) 4-Phospho-L-aspartate => L-Aspartate 4-semialdehyde. Reaction R02291 (EAO79_18335), as in step 2 of reaction sequence 2.
3) L-Aspartate 4-semialdehyde => L-Homoserine. L-Homoserine + NAD+ <=> L-Aspartate 4-semialdehyde + NADH + H+ (R01773, EC 1.1.1.3). Catalysed by homoserine dehydrogenase: EAO79_16200. Alternatively: L-Homoserine + NADP+ <=> L-Aspartate 4-semialdehyde + NADPH + H+ (R01775, EC 1.1.1.3). Catalysed by homoserine dehydrogenase: EAO79_16200.
4) L-Homoserine => O-Succinyl-L-homoserine. Succinyl-CoA + L-Homoserine <=> CoA + O-Succinyl-L-homoserine (R01777, EC 2.3.1.46). Catalysed by homoserine O-acetyltransferase/O-succinyltransferase: EAO79_05190, EAO79_16390.
5) O-Succinyl-L-homoserine => L-Cystathionine. O-Succinyl-L-homoserine + L-Cysteine <=> L-Cystathionine + Succinate (R03260, EC 2.5.1.48). Catalysed by cystathionine gamma-synthase: EAO79_00075.
6) From the product of step 3: L-Homoserine => O-Phospho-L-homoserine. ATP + L-Homoserine <=> ADP + O-Phospho-L-homoserine (R01771, EC 2.7.1.39). Catalysed by homoserine kinase: EAO79_16195.
7) O-Phospho-L-homoserine => L-Cystathionine. Reaction R13363.
8) L-Cystathionine => L-Homocysteine. L-Cystathionine + H2O <=> L-Homocysteine + Ammonia + Pyruvate (R01286, EC 4.4.1.13). Catalysed by cysteine-S-conjugate beta-lyase: EAO79_14210, EAO79_18025.
9) L-Homocysteine => L-Methionine. 5-Methyltetrahydropteroyltri-L-glutamate + L-Homocysteine <=> Tetrahydropteroyltri-L-glutamate + L-Methionine (R04405, EC 2.1.1.14). Catalysed by 5-methyltetrahydropteroyltriglutamate--homocysteine methyltransferase: EAO79_04925, EAO79_15400.

## Reaction sequence 4
1) 5-Phospho-alpha-D-ribose 1-diphosphate => 1-(5-Phospho-D-ribosyl)-ATP. 1-(5-Phospho-D-ribosyl)-ATP + Diphosphate <=> ATP + 5-Phospho-alpha-D-ribose 1-diphosphate (R01071, EC 2.4.2.17). Catalysed by ATP phosphoribosyltransferase: EAO79_13970.
2) 1-(5-Phospho-D-ribosyl)-ATP => Phosphoribosyl-AMP. 1-(5-Phospho-D-ribosyl)-ATP + H2O <=> Phosphoribosyl-AMP + Diphosphate (R04035, EC 3.6.1.31). Catalysed by phosphoribosyl-ATP pyrophosphohydrolase: EAO79_13965.
3) Phosphoribosyl-AMP => 5-(5-Phospho-D-ribosylaminoformimino)-1-(5-phosphoribosyl)-imidazole-4-carboxamide. Phosphoribosyl-AMP + H2O <=> 5-(5-Phospho-D-ribosylaminoformimino)-1-(5-phosphoribosyl)-imidazole-4-carboxamide (R04037, EC 3.5.4.19). Catalysed by phosphoribosyl-AMP cyclohydrolase: hisI (EAO79_13980).
4) 5-(5-Phospho-D-ribosylaminoformimino)-1-(5-phosphoribosyl)-imidazole-4-carboxamide <=> N-(5'-Phospho-D-1'-ribulosylformimino)-5-amino-1-(5''-phospho-D-ribosyl)-4-imidazolecarboxamide (R04640, EC 5.3.1.16). Catalysed by phosphoribosyl isomerase A: priA (EAO79_15355).
5) N-(5'-Phospho-D-1'-ribulosylformimino)-5-amino-1-(5''-phospho-D-ribosyl)-4-imidazolecarboxamide => D-erythro-1-(Imidazol-4-yl)glycerol 3-phosphate. N-(5'-Phospho-D-1'-ribulosylformimino)-5-amino-1-(5''-phospho-D-ribosyl)-4-imidazolecarboxamide + L-Glutamine <=> D-erythro-1-(Imidazol-4-yl)glycerol 3-phosphate + 1-(5'-Phosphoribosyl)-5-amino-4-imidazolecarboxamide + L-Glutamate (R04558, EC 4.3.2.10). Catalysed by imidazole glycerol-phosphate synthase subunit HisF: hisF (EAO79_13975); imidazole glycerol-phosphate synthase subunit HisH: hisH (EAO79_15360).
6) D-erythro-1-(Imidazol-4-yl)glycerol 3-phosphate => 3-(Imidazol-4-yl)-2-oxopropyl phosphate. D-erythro-1-(Imidazol-4-yl)glycerol 3-phosphate <=> 3-(Imidazol-4-yl)-2-oxopropyl phosphate + H2O (R03457, EC 4.2.1.19). Catalysed by imidazoleglycerol-phosphate dehydratase: hisB (EAO79_15365).
7) 3-(Imidazol-4-yl)-2-oxopropyl phosphate => L-Histidinol phosphate. L-Histidinol phosphate + 2-Oxoglutarate <=> 3-(Imidazol-4-yl)-2-oxopropyl phosphate + L-Glutamate (R03243, EC 2.6.1.9). Catalysed by histidinol-phosphate aminotransferase: EAO79_02780, EAO79_15380.
8) L-Histidinol phosphate => L-Histidinol. L-Histidinol phosphate + H2O <=> L-Histidinol + Orthophosphate (R03013, EC 3.1.3.15). Catalysed by histidinol-phosphatase: EAO79_11530.
9) L-Histidinol => L-Histidinal. L-Histidinol + NAD+ <=> L-Histidinal + NADH + H+ (R03012, EC 1.1.1.23). Catalysed by histidinol dehydrogenase: hisD (EAO79_14520).
10) L-Histidinal => L-Histidine. L-Histidinal + H2O + NAD+ <=> L-Histidine + NADH + H+ (R01163, EC 1.1.1.23). Catalysed by histidinol dehydrogenase: hisD.

## Reaction sequence 5
1) L-Glutamate => N-Acetyl-L-glutamate. Acetyl-CoA + L-Glutamate <=> CoA + N-Acetyl-L-glutamate (R00259, EC 2.3.1.1). Catalysed by amino-acid N-acetyltransferase: EAO79_08815; glutamate N-acetyltransferase / amino-acid N-acetyltransferase: argJ (EAO79_15265).
2) N-Acetyl-L-glutamate => N-Acetyl-L-glutamate 5-phosphate. ATP + N-Acetyl-L-glutamate <=> ADP + N-Acetyl-L-glutamate 5-phosphate (R02649, EC 2.7.2.8). Catalysed by acetylglutamate kinase: argB (EAO79_15260).
3) N-Acetyl-L-glutamate 5-phosphate => N-Acetyl-L-glutamate 5-semialdehyde. N-Acetyl-L-glutamate 5-semialdehyde + Orthophosphate + NADP+ <=> N-Acetyl-L-glutamate 5-phosphate + NADPH + H+ (R03443, EC 1.2.1.38). Catalysed by N-acetyl-gamma-glutamyl-phosphate reductase: EAO79_15270.
4) N-Acetyl-L-glutamate 5-semialdehyde => N-Acetylornithine. N-Acetylornithine + 2-Oxoglutarate <=> N-Acetyl-L-glutamate 5-semialdehyde + L-Glutamate (R02283, EC 2.6.1.11). Catalysed by acetylornithine/N-succinyldiaminopimelate aminotransferase: EAO79_15255.
5) N-Acetylornithine => L-Ornithine. N-Acetylornithine + H2O <=> Acetate + L-Ornithine (R00669, EC 3.5.1.16). Catalysed by acetylornithine deacetylase: EAO79_06140. Alternatively: N-Acetylornithine + L-Glutamate <=> L-Ornithine + N-Acetyl-L-glutamate (R02282, EC 2.3.1.35). Catalysed by glutamate N-acetyltransferase / amino-acid N-acetyltransferase: argJ.

## Reaction sequence 6
1) Glycerone phosphate <=> D-Glyceraldehyde 3-phosphate. D-Glyceraldehyde 3-phosphate <=> Glycerone phosphate (R01015, EC 5.3.1.1). Catalysed by triosephosphate isomerase (TIM): EAO79_00930, EAO79_14125.
2) D-Glyceraldehyde 3-phosphate <=> 3-Phospho-D-glyceroyl phosphate. D-Glyceraldehyde 3-phosphate + Orthophosphate + NAD+ <=> 3-Phospho-D-glyceroyl phosphate + NADH + H+ (R01061, EC 1.2.1.12). Catalysed by glyceraldehyde 3-phosphate dehydrogenase (phosphorylating): gap (EAO79_14115).
3) 3-Phospho-D-glyceroyl phosphate <=> 3-Phospho-D-glycerate. ATP + 3-Phospho-D-glycerate <=> ADP + 3-Phospho-D-glyceroyl phosphate (R01512, EC 2.7.2.3). Catalysed by phosphoglycerate kinase: EAO79_14120.
4) 3-Phospho-D-glycerate <=> 2-Phospho-D-glycerate. 2-Phospho-D-glycerate <=> 3-Phospho-D-glycerate (R01518, EC 5.4.2.11). Catalysed by 2,3-bisphosphoglycerate-dependent phosphoglycerate mutase: EAO79_10005.
5) 2-Phospho-D-glycerate <=> Phosphoenolpyruvate. 2-Phospho-D-glycerate <=> Phosphoenolpyruvate + H2O (R00658, EC 4.2.1.11). Catalysed by enolase 1/2/3: EAO79_10715.
6) Phosphoenolpyruvate => Pyruvate. ATP + Pyruvate <=> ADP + Phosphoenolpyruvate (R00200, EC 2.7.1.40). Catalysed by pyruvate kinase: pyk (EAO79_14025).

## Reaction sequence 7
1) D-Fructose 6-phosphate + D-Glyceraldehyde 3-phosphate <=> D-Erythrose 4-phosphate + D-Xylulose 5-phosphate (R01067, EC 2.2.1.1). Catalysed by transketolase: EAO79_14165.
2) D-Erythrose 4-phosphate + D-Fructose 6-phosphate <=> Sedoheptulose 7-phosphate + D-Glyceraldehyde 3-phosphate. Sedoheptulose 7-phosphate + D-Glyceraldehyde 3-phosphate <=> D-Erythrose 4-phosphate + D-Fructose 6-phosphate (R08575, EC 2.2.1.2). Catalysed by transaldolase: tal (EAO79_14160).
3) Sedoheptulose 7-phosphate + D-Glyceraldehyde 3-phosphate <=> D-Ribose 5-phosphate + D-Xylulose 5-phosphate (R01641, EC 2.2.1.1). Catalysed by transketolase: EAO79_14165.
4) D-Xylulose 5-phosphate <=> D-Ribulose 5-phosphate. D-Ribulose 5-phosphate <=> D-Xylulose 5-phosphate (R01529, EC 5.1.3.1). Catalysed by ribulose-phosphate 3-epimerase: rpe (EAO79_13960).
5) D-Ribulose 5-phosphate <=> D-Ribose 5-phosphate. D-Ribose 5-phosphate <=> D-Ribulose 5-phosphate (R01056, EC 5.3.1.6). Catalysed by ribose 5-phosphate isomerase B: EAO79_00925, EAO79_04810, EAO79_12415.

## Reaction sequence 8
1) D-Ribulose 5-phosphate + Formaldehyde <=> D-arabino-Hex-3-ulose 6-phosphate (R05338, EC 4.1.2.43). Catalysed by 3-hexulose-6-phosphate synthase: hxlA (EAO79_07240).
2) D-arabino-Hex-3-ulose 6-phosphate <=> D-Fructose 6-phosphate (R05339, EC 5.3.1.27). Catalysed by 6-phospho-3-hexuloisomerase: hxlB (EAO79_07235).
3) D-Fructose 6-phosphate <=> D-Fructose 1,6-bisphosphate. ATP + D-Fructose 6-phosphate <=> ADP + D-Fructose 1,6-bisphosphate (R00756, EC 2.7.1.11). Catalysed by ATP-dependent phosphofructokinase / diphosphate-dependent phosphofructokinase: EAO79_15765.
4) D-Fructose 1,6-bisphosphate <=> D-Glyceraldehyde 3-phosphate. D-Fructose 1,6-bisphosphate <=> Glycerone phosphate + D-Glyceraldehyde 3-phosphate (R01068, EC 4.1.2.13). Catalysed by fructose-bisphosphate aldolase, class II: EAO79_01730, EAO79_10925, EAO79_17340.

## Reaction sequence 9
1) 3-Phospho-D-glycerate <=> 3-Phosphonooxypyruvate. 3-Phospho-D-glycerate + NAD+ <=> 3-Phosphonooxypyruvate + NADH + H+ (R01513, EC 1.1.1.95). Catalysed by D-3-phosphoglycerate dehydrogenase / 2-oxoglutarate reductase: EAO79_11645.
2) 3-Phosphonooxypyruvate <=> O-Phospho-L-serine. O-Phospho-L-serine + 2-Oxoglutarate <=> 3-Phosphonooxypyruvate + L-Glutamate (R04173, EC 2.6.1.52). Catalysed by phosphoserine aminotransferase: EAO79_10175.
3) O-Phospho-L-serine => L-Serine. O-Phospho-L-serine + H2O <=> L-Serine + Orthophosphate (R00582, EC 3.1.3.3). Catalysed by phosphoserine phosphatase: serB (EAO79_14240).

## Reaction sequence 10
1) Oxaloacetate + Acetyl-CoA => Citrate. Citrate + CoA <=> Acetyl-CoA + H2O + Oxaloacetate (R00351, EC 2.3.3.1, 2.3.3.5). Catalysed by citrate synthase: EAO79_11130; 2-methylcitrate synthase: EAO79_02290.
2) Citrate => Isocitrate. Citrate <=> cis-Aconitate + H2O (R01325, EC 4.2.1.3). Catalysed by aconitate hydratase A / 2-methylisocitrate dehydratase: EAO79_13550. Then: Isocitrate <=> cis-Aconitate + H2O (R01900, EC 4.2.1.3). Catalysed by aconitate hydratase A / 2-methylisocitrate dehydratase: EAO79_13550. Alternatively: Citrate <=> Isocitrate (R01324, EC 4.2.1.3). Catalysed by aconitate hydratase A / 2-methylisocitrate dehydratase: EAO79_13550.
3) Isocitrate => 2-Oxoglutarate. Isocitrate + NADP+ <=> Oxalosuccinate + NADPH + H+ (R01899, EC 1.1.1.42). Catalysed by isocitrate dehydrogenase: EAO79_09720. Then: Oxalosuccinate <=> 2-Oxoglutarate + CO2 (R00268, EC 1.1.1.42). Catalysed by isocitrate dehydrogenase: EAO79_09720. Alternatively: Isocitrate + NADP+ <=> 2-Oxoglutarate + CO2 + NADPH + H+ (R00267, EC 1.1.1.42). Catalysed by isocitrate dehydrogenase: EAO79_09720.

## Reaction sequence 11
1) L-Glutamate => L-Glutamyl 5-phosphate. ATP + L-Glutamate <=> ADP + L-Glutamyl 5-phosphate (R00239, EC 2.7.2.11). Catalysed by glutamate 5-kinase: proB (EAO79_12590).
2) L-Glutamyl 5-phosphate => L-Glutamate 5-semialdehyde. L-Glutamate 5-semialdehyde + Orthophosphate + NADP+ <=> L-Glutamyl 5-phosphate + NADPH + H+ (R03313, EC 1.2.1.41). Catalysed by glutamate-5-semialdehyde dehydrogenase: EAO79_12595.
3) L-Glutamate 5-semialdehyde => (S)-1-Pyrroline-5-carboxylate. L-Glutamate 5-semialdehyde <=> (S)-1-Pyrroline-5-carboxylate + H2O (R03314). Non-enzymatic.
4) (S)-1-Pyrroline-5-carboxylate => L-Proline. L-Proline + NADP+ <=> (S)-1-Pyrroline-5-carboxylate + NADPH + H+ (R01251, EC 1.5.1.2). Catalysed by pyrroline-5-carboxylate reductase: proC (EAO79_00750).

## Reaction sequence 12
1) Carbamoyl phosphate + L-Ornithine => L-Citrulline. Carbamoyl phosphate + L-Ornithine <=> Orthophosphate + L-Citrulline (R01398, EC 2.1.3.3). Catalysed by ornithine carbamoyltransferase: EAO79_03070, argF (EAO79_15250).
2) L-Citrulline + L-Aspartate => N-(L-Arginino)succinate. ATP + L-Citrulline + L-Aspartate <=> AMP + Diphosphate + N-(L-Arginino)succinate (R01954, EC 6.3.4.5). Catalysed by argininosuccinate synthase: EAO79_04580.
3) N-(L-Arginino)succinate => L-Arginine + Fumarate. N-(L-Arginino)succinate <=> Fumarate + L-Arginine (R01086, EC 4.3.2.1). Catalysed by argininosuccinate lyase: argH (EAO79_15245).

## Reaction sequence 13
1) L-Serine => O-Acetyl-L-serine. L-Serine + Acetyl-CoA <=> O-Acetyl-L-serine + CoA (R00586, EC 2.3.1.30). Catalysed by serine O-acetyltransferase: cysE (EAO79_16175).
2) O-Acetyl-L-serine + Hydrogen sulfide => L-Cysteine. O-Acetyl-L-serine + Hydrogen sulfide <=> L-Cysteine + Acetate (R00897, EC 2.5.1.47). Catalysed by cysteine synthase: cysK (EAO79_16170).

## Reaction sequence 14 (genes listed for only part of it)
1) Phosphoenolpyruvate + D-Erythrose 4-phosphate => 2-Dehydro-3-deoxy-D-arabino-heptonate 7-phosphate. Phosphoenolpyruvate + D-Erythrose 4-phosphate + H2O <=> 2-Dehydro-3-deoxy-D-arabino-heptonate 7-phosphate + Orthophosphate (R01826, EC 2.5.1.54). Catalysed by 3-deoxy-7-phosphoheptulonate synthase: EAO79_14645.
2) 2-Dehydro-3-deoxy-D-arabino-heptonate 7-phosphate => 3-Dehydroquinate. 2-Dehydro-3-deoxy-D-arabino-heptonate 7-phosphate <=> 3-Dehydroquinate + Orthophosphate (R03083, EC 4.2.3.4). Catalysed by 3-dehydroquinate synthase: EAO79_13870.
3) 3-Dehydroquinate => 3-Dehydroshikimate. 3-Dehydroquinate <=> 3-Dehydroshikimate + H2O (R03084, EC 4.2.1.10). Catalysed by 3-dehydroquinate dehydratase II: EAO79_13875.
4) 3-Dehydroshikimate => Shikimate. Reaction R02413.
5) Shikimate => Shikimate 3-phosphate. ATP + Shikimate <=> ADP + Shikimate 3-phosphate (R02412, EC 2.7.1.71). Catalysed by shikimate kinase: EAO79_13865.
6) Shikimate 3-phosphate => 5-O-(1-Carboxyvinyl)-3-phosphoshikimate. Phosphoenolpyruvate + Shikimate 3-phosphate <=> Orthophosphate + 5-O-(1-Carboxyvinyl)-3-phosphoshikimate (R03460, EC 2.5.1.19). Catalysed by 3-phosphoshikimate 1-carboxyvinyltransferase: aroA (EAO79_16500).
7) 5-O-(1-Carboxyvinyl)-3-phosphoshikimate => Chorismate. 5-O-(1-Carboxyvinyl)-3-phosphoshikimate <=> Chorismate + Orthophosphate (R01714, EC 4.2.3.5). Catalysed by chorismate synthase: EAO79_13860.

## Reaction sequence 15 (genes listed for only part of it)
1) Chorismate => Anthranilate. Reaction R00985 or R00986.
2) Anthranilate => N-(5-Phospho-D-ribosyl)anthranilate. N-(5-Phospho-D-ribosyl)anthranilate + Diphosphate <=> Anthranilate + 5-Phospho-alpha-D-ribose 1-diphosphate (R01073, EC 2.4.2.18). Catalysed by anthranilate phosphoribosyltransferase: trpD (EAO79_14450).
3) N-(5-Phospho-D-ribosyl)anthranilate <=> 1-(2-Carboxyphenylamino)-1-deoxy-D-ribulose 5-phosphate (R03509, EC 5.3.1.24). Catalysed by phosphoribosylanthranilate isomerase: EAO79_00200; phosphoribosyl isomerase A: priA.
4) 1-(2-Carboxyphenylamino)-1-deoxy-D-ribulose 5-phosphate => Indoleglycerol phosphate. 1-(2-Carboxyphenylamino)-1-deoxy-D-ribulose 5-phosphate <=> Indoleglycerol phosphate + CO2 + H2O (R03508, EC 4.1.1.48). Catalysed by indole-3-glycerol phosphate synthase: trpC (EAO79_13995).
5) Indoleglycerol phosphate => L-Tryptophan. L-Serine + Indoleglycerol phosphate <=> L-Tryptophan + D-Glyceraldehyde 3-phosphate + H2O (R02722, EC 4.2.1.20). Catalysed by tryptophan synthase alpha chain: EAO79_14005; tryptophan synthase beta chain: trpB (EAO79_14000).

## Reaction sequence 16
1) Chorismate <=> Prephenate (R01715, EC 5.4.99.5). Catalysed by chorismate mutase: EAO79_07885.
2) Prephenate => Phenylpyruvate. Prephenate <=> Phenylpyruvate + H2O + CO2 (R01373, EC 4.2.1.51). Catalysed by prephenate dehydratase: pheA (EAO79_01885).
3) Phenylpyruvate => L-Phenylalanine. L-Phenylalanine + 2-Oxoglutarate <=> Phenylpyruvate + L-Glutamate (R00694, EC 2.6.1.1, 2.6.1.9). Catalysed by aspartate aminotransferase: EAO79_00365; histidinol-phosphate aminotransferase: EAO79_02780, EAO79_15380.

## Reaction sequence 17
1) Chorismate => Prephenate. Reaction R01715 (EAO79_07885), as in step 1 of reaction sequence 16.
2) Prephenate => 3-(4-Hydroxyphenyl)pyruvate. Prephenate + NAD+ <=> 3-(4-Hydroxyphenyl)pyruvate + CO2 + NADH + H+ (R01728, EC 1.3.1.12). Catalysed by prephenate dehydrogenase: EAO79_15145.
3) 3-(4-Hydroxyphenyl)pyruvate => L-Tyrosine. L-Tyrosine + 2-Oxoglutarate <=> 3-(4-Hydroxyphenyl)pyruvate + L-Glutamate (R00734, EC 2.6.1.1, 2.6.1.9). Catalysed by aspartate aminotransferase: EAO79_00365; histidinol-phosphate aminotransferase: EAO79_02780, EAO79_15380.

## Reaction sequence 18 (genes listed for only part of it)
1) Pyruvate => (R)-2-Methylmalate. Reaction R07399.
2) (R)-2-Methylmalate => 2-Methylmaleate. (R)-2-Methylmalate <=> 2-Methylmaleate + H2O (R03896, EC 4.2.1.35). Catalysed by 3-isopropylmalate/(R)-2-methylmalate dehydratase large subunit: leuC (EAO79_11775); 3-isopropylmalate/(R)-2-methylmalate dehydratase small subunit: leuD (EAO79_11780).
3) 2-Methylmaleate => D-erythro-3-Methylmalate. 2-Methylmaleate + H2O <=> D-erythro-3-Methylmalate (R03898, EC 4.2.1.35). Catalysed by 3-isopropylmalate/(R)-2-methylmalate dehydratase large subunit: leuC; 3-isopropylmalate/(R)-2-methylmalate dehydratase small subunit: leuD.
4) D-erythro-3-Methylmalate => 2-Oxobutanoate. 2-Oxobutanoate + CO2 + NADH + H+ <=> D-erythro-3-Methylmalate + NAD+ (R00994, EC 1.1.1.85). Catalysed by 3-isopropylmalate dehydrogenase: EAO79_11660.

## Further reactions
N-Acetyl-L-citrulline => L-Citrulline. N-Acetyl-L-citrulline + H2O <=> Acetate + L-Citrulline (R09107, EC 3.5.1.16). Catalysed by acetylornithine deacetylase: EAO79_06140.
L-Threonine => 2-Oxobutanoate. L-Threonine <=> 2-Oxobutanoate + Ammonia (R00996, EC 4.3.1.19). Catalysed by threonine dehydratase: EAO79_10840.
L-Methionine => S-Adenosyl-L-methionine. Orthophosphate + Diphosphate + S-Adenosyl-L-methionine <=> ATP + L-Methionine + H2O (R00177, EC 2.5.1.6). Catalysed by S-adenosylmethionine synthetase: EAO79_13940.
L-Arginine => L-Ornithine + Urea. L-Arginine + H2O <=> L-Ornithine + Urea (R00551, EC 3.5.3.1). Catalysed by arginase: EAO79_16270.
O-Phospho-L-homoserine => L-Threonine. O-Phospho-L-homoserine + H2O <=> L-Threonine + Orthophosphate (R01466, EC 4.2.3.1). Catalysed by threonine synthase: EAO79_07605.
L-Arogenate => L-Phenylalanine. L-Arogenate <=> L-Phenylalanine + H2O + CO2 (R00691, EC 4.2.1.51). Catalysed by prephenate dehydratase: pheA.
L-Serine + L-Homocysteine => L-Cystathionine. L-Serine + L-Homocysteine <=> L-Cystathionine + H2O (R01290, EC 4.2.1.22). Catalysed by cystathionine beta-synthase: EAO79_00080.
D-Ribose 5-phosphate => 5-Phospho-alpha-D-ribose 1-diphosphate. ATP + D-Ribose 5-phosphate <=> AMP + 5-Phospho-alpha-D-ribose 1-diphosphate (R01049, EC 2.7.6.1). Catalysed by ribose-phosphate pyrophosphokinase: EAO79_10645.
Pyruvate => Oxaloacetate. ATP + Pyruvate + HCO3- <=> ADP + Orthophosphate + Oxaloacetate (R00344, EC 6.4.1.1). Catalysed by pyruvate carboxylase: EAO79_14670.
3-Methyl-2-oxobutanoic acid => alpha-Isopropylmalate. alpha-Isopropylmalate + CoA <=> Acetyl-CoA + 3-Methyl-2-oxobutanoic acid + H2O (R01213, EC 2.3.3.13). Catalysed by 2-isopropylmalate synthase: EAO79_06625, leuA (EAO79_12820).
alpha-Isopropylmalate => (2R,3S)-3-Isopropylmalate. (2R,3S)-3-Isopropylmalate <=> alpha-Isopropylmalate (R10170, EC 4.2.1.33). Catalysed by 3-isopropylmalate/(R)-2-methylmalate dehydratase large subunit: leuC; 3-isopropylmalate/(R)-2-methylmalate dehydratase small subunit: leuD.
(2R,3S)-3-Isopropylmalate => 4-Methyl-2-oxopentanoate. (2R,3S)-3-Isopropylmalate + NAD+ <=> 4-Methyl-2-oxopentanoate + CO2 + NADH + H+ (R10052, EC 1.1.1.85). Catalysed by 3-isopropylmalate dehydrogenase: EAO79_11660.
L-Aspartate <=> Oxaloacetate. L-Aspartate + 2-Oxoglutarate <=> Oxaloacetate + L-Glutamate (R00355, EC 2.6.1.1). Catalysed by aspartate aminotransferase: EAO79_00365.
L-Glutamate => L-Glutamine. ATP + L-Glutamate + Ammonia <=> ADP + Orthophosphate + L-Glutamine (R00253, EC 6.3.1.2). Catalysed by glutamine synthetase: glnT (EAO79_05185), EAO79_07735, EAO79_13430, glnA (EAO79_13440).
L-Glutamine => L-Glutamate. 2 L-Glutamate + NADP+ <=> L-Glutamine + 2-Oxoglutarate + NADPH + H+ (R00114, EC 1.4.1.13). Catalysed by glutamate synthase (NADPH) large chain: EAO79_14015, EAO79_16955; glutamate synthase (NADPH) small chain: EAO79_14020.
L-Threonine <=> Glycine. L-Threonine <=> Glycine + Acetaldehyde (R00751, EC 4.1.2.48). Catalysed by threonine aldolase: EAO79_07610.
Glycine <=> L-Serine. 5,10-Methylenetetrahydrofolate + Glycine + H2O <=> Tetrahydrofolate + L-Serine (R00945, EC 2.1.2.1). Catalysed by glycine hydroxymethyltransferase: EAO79_09845.
L-Serine => Pyruvate. L-Serine <=> Pyruvate + Ammonia (R00220, EC 4.3.1.17, 4.3.1.19). Catalysed by L-serine dehydratase: EAO79_10490; threonine dehydratase: EAO79_10840.
L-Ornithine => L-Proline. L-Ornithine <=> L-Proline + Ammonia (R00671, EC 4.3.1.12). Catalysed by ornithine cyclodeaminase: EAO79_04080.
2-Oxoglutarate <=> L-Glutamate. L-Alanine + 2-Oxoglutarate <=> Pyruvate + L-Glutamate (R00258, EC 2.6.1.2). Catalysed by alanine-synthesizing transaminase: EAO79_05125.
(S)-1-Pyrroline-5-carboxylate => L-Proline. L-Proline + NAD+ <=> (S)-1-Pyrroline-5-carboxylate + NADH + H+ (R01248, EC 1.5.1.2). Catalysed by pyrroline-5-carboxylate reductase: proC.
O-Phospho-L-serine => L-Cysteine. O-Phospho-L-serine + Hydrogen sulfide <=> L-Cysteine + Orthophosphate (R07274, EC 2.5.1.47). Catalysed by cysteine synthase: cysK.
L-Histidinol => L-Histidine. L-Histidinol + 2 NAD+ + H2O <=> L-Histidine + 2 NADH + 2 H+ (R01158, EC 1.1.1.23). Catalysed by histidinol dehydrogenase: hisD.
L-Leucine <=> 4-Methyl-2-oxopentanoate. L-Leucine + 2-Oxoglutarate <=> 4-Methyl-2-oxopentanoate + L-Glutamate (R01090, EC 2.6.1.42). Catalysed by branched-chain amino acid aminotransferase: EAO79_11665.

This pathway is Biosynthesis of amino acids - Plantibacter sp. PA-3-X8.
KEGG pathway plap01230
Class: Pathway map

This map presents a modular architecture of the biosynthesis pathways of twenty amino acids, which may be viewed as consisting of the core part and its extensions. The core part is the KEGG module for conversion of three-carbon compounds from glyceraldehyde-3P to pyruvate, together with the pathways around serine and glycine. This KEGG module is the most conserved one in the KEGG MODULE database and is found in almost all the completely sequenced genomes. The extensions are the pathways containing the reaction modules RM001, RM033, RM032, and RM002 for biosynthesis of branched-chain amino acids (left) and basic amino acids (bottom), and the pathways for biosynthesis of histidine and aromatic amino acids (top right). It is interesting to note that the so-called essential amino acids that cannot be synthesized in human and other organisms generally appear in these extensions. Furthermore, the bottom extension of basic amino acids appears to be most divergent containing multiple pathways for lysine biosynthesis and multiple gene sets for arginine biosynthesis.

## Modules complete in this genome
Valine/isoleucine biosynthesis, pyruvate => valine / 2-oxobutanoate => isoleucine (M00019)
Serine biosynthesis, glycerate-3P => serine (M00020)
Cysteine biosynthesis, serine => cysteine (M00021)
Histidine biosynthesis, PRPP => histidine (M00026)
Ornithine biosynthesis, glutamate => ornithine (M00028)
Formaldehyde assimilation, ribulose monophosphate pathway (M00345)
Citrate cycle, first carbon oxidation, oxaloacetate => 2-oxoglutarate (M00010)
Glycolysis, core module involving three-carbon compounds (M00002)
PRPP biosynthesis, ribose-5P => PRPP (M00005)
Pentose phosphate pathway, non-oxidative phase, fructose-6P => ribose-5P (M00007)
Proline biosynthesis, glutamate => proline (M00015)
Lysine biosynthesis, succinyl-DAP pathway, aspartate => lysine (M00016)
Methionine biosynthesis, aspartate => homoserine => methionine (M00017)
Threonine biosynthesis, aspartate => homoserine => threonine (M00018)
Isoleucine biosynthesis, threonine => 2-oxobutanoate => isoleucine (M00570)
Leucine biosynthesis, 2-oxoisovalerate => 2-oxoisocaproate (M00432)
Arginine biosynthesis, ornithine => arginine (M00844)
